One subsystem of Path2Models BMID000000142389, a genome-scale metabolic model of Arthrospira platensis (strain NIES-39 / IAM M-135): 28 reactions and 34 genes.
The model assigns no subsystems; reactions are grouped by the KEGG pathway of their KEGG reaction, so a group may be only a fragment of its pathway. Arrows are two-way because the pipeline did not curate directions.

- ATP + L-aspartate(1-) <-> 4-phosphonato-L-aspartic acid(2-) + ADP in the intracellular. ATP:L-aspartate 4-phosphotransferase (EC 2.7.2.4), encoded by NIES39_H00140.
- H(+) + 4-phosphonato-L-aspartic acid(2-) + NADPH <-> L-aspartate 4-semialdehyde + NADP(+) + phosphate in the intracellular. L-Aspartate-4-semialdehyde:NADP+ oxidoreductase (phosphorylating) (EC 1.2.1.11), encoded by NIES39_L00080.
- H(+) + NADH(2-) + L-aspartate 4-semialdehyde <-> L-homoserine zwitterion + NAD(+) in the intracellular. L-Homoserine:NAD+ oxidoreductase (EC 1.1.1.3), encoded by NIES39_D00010.
- H(+) + L-aspartate 4-semialdehyde + NADPH <-> L-homoserine zwitterion + NADP(+) in the intracellular. L-homoserine:NADP+ oxidoreductase (EC 1.1.1.3), encoded by NIES39_D00010.
- S-methyl-5-thio-alpha-D-ribose 1-phosphate(2-) <-> S-methyl-5-thio-D-ribulose 1-phosphate(2-) in the intracellular. 5-Methylthio-5-deoxy-D-ribose-1-phosphate ketol-isomerase (EC 5.3.1.23), encoded by NIES39_A03580.
- H2O + 5-(methylsulfanyl)-2,3-dioxopentyl phosphate(2-) <-> S-methyl-5-thio-D-ribulose 1-phosphate(2-) in the intracellular. S-methyl-5-thio-D-ribulose-1-phosphate hydro-lyase (EC 4.2.1.109), encoded by NIES39_E02140.
- adenine + S-methyl-5-thio-alpha-D-ribose 1-phosphate(2-) <-> 5'-S-methyl-5'-thioadenosine + phosphate in the intracellular. S-methyl-5'-thioadenosine:phosphate S-methyl-5-thio-alpha-D-ribosyl-transferase (EC 2.4.2.28), encoded by NIES39_J02460.
- H(+) + spermidine(3+) + 5'-S-methyl-5'-thioadenosine <-> putrescine + S-adenosylmethioninaminium in the intracellular. S-adenosylmethioninamine:putrescine 3-aminopropyltransferase (EC 2.5.1.16), encoded by NIES39_E00220.
- H(+) + S-adenosyl-L-methionine <-> CO(2) + S-adenosylmethioninaminium in the intracellular. S-adenosyl-L-methionine carboxy-lyase [(5-deoxy-5-adenosyl)(3-aminopropyl)methylsulfonium-forming] (EC 4.1.1.50), encoded by NIES39_K04910 or NIES39_O04830.
- H(+) + 5'-S-methyl-5'-thioadenosine + spermine(4+) <-> spermidine(3+) + S-adenosylmethioninaminium in the intracellular. S-adenosylmethioninamine:spermidine 3-aminopropyltransferase (EC 2.5.1.16, 2.5.1.22), encoded by NIES39_E00220.
- S-adenosyl-L-homocysteine + H2O <-> homocysteine zwitterion + adenosine in the intracellular. S-Adenosyl-L-homocysteine hydrolase (EC 3.3.1.1), encoded by NIES39_A04050.
- L-methionine zwitterion + (6S)-5,6,7,8-tetrahydrofolate <-> homocysteine zwitterion + 5-methyltetrahydrofolate(2-) in the intracellular. 5-Methyltetrahydrofolate:L-homocysteine S-methyltransferase (EC 2.1.1.13, 2.1.1.14), encoded by NIES39_L00980 or NIES39_A07560.
- homocysteine zwitterion + 5-methyltetrahydropteroyltri-L-glutamate(4-) <-> tetrahydropteroyltri-L-glutamate(4-) + L-methionine zwitterion in the intracellular. 5-Methyltetrahydropteroyltri-L-glutamate:L-homocysteine S-methyltransferase (EC 2.1.1.14), encoded by NIES39_A07560 or NIES39_L00980.
- H2O + ATP + L-methionine zwitterion <-> diphosphate(3-) + S-adenosyl-L-methionine + phosphate in the intracellular. ATP:L-methionine S-adenosyltransferase (EC 2.5.1.6), encoded by NIES39_R00630.
- H(+) + a DNA 5-methylcytosine + S-adenosyl-L-homocysteine <-> DNA-Cytosines + S-adenosyl-L-methionine in the intracellular. S-Adenosyl-L-methionine:DNA (cytosine-5-)-methyltransferase (EC 2.1.1.37), encoded by NIES39_A03540 or NIES39_A05830 or NIES39_H00610 or NIES39_J00480 or NIES39_J02960 or NIES39_K04030 or NIES39_K04650 or NIES39_L01710 or NIES39_M02470 or NIES39_O02600 or NIES39_O04160.
- H(+) + S-adenosyl-L-homocysteine + L-methionine zwitterion <-> homocysteine zwitterion + S-adenosyl-L-methionine in the intracellular. S-Adenosyl-L-methionine:L-homocysteine S-methyltransferase (EC 2.1.1.-, 2.1.1.10), encoded by NIES39_A07560 or NIES39_L00980.
- homocysteine zwitterion + betaine <-> N,N-dimethylglycine zwitterion + L-methionine zwitterion in the intracellular. Trimethylaminoacetate:L-homosysteine S-methyltransferase (EC 2.1.1.5), encoded by NIES39_A07560 or NIES39_L00980.
- acetate + L-cysteine zwitterion <-> O-acetyl-L-serine zwitterion + hydrogen sulfide in the intracellular. O3-acetyl-L-serine:hydrogen-sulfide 2-amino-2-carboxyethyltransferase (EC 2.5.1.47, 2.5.1.49, 2.5.1.65, 4.2.99.8), encoded by NIES39_F00550 or NIES39_M01450 or NIES39_Q02980.
- CoA + O-acetyl-L-serine zwitterion <-> acetyl-CoA(4-) + L-serine in the intracellular. acetyl-CoA:L-serine O-acetyltransferase (EC 2.3.1.30), encoded by NIES39_E00610 or NIES39_M01460.
- 2-oxoglutarate + L-cysteate(1-) <-> 3-sulfonatopyruvate(2-) + L-glutamate in the intracellular. L-cysteate:2-oxoglutarate aminotransferase (EC 2.6.1.1), encoded by NIES39_C02340.
- 2-oxoglutarate + 3-sulfino-L-alanine <-> 3-sulfinyl-pyruvate + L-glutamate in the intracellular. 3-sulfino-L-alanine:2-oxoglutarate aminotransferase (EC 2.6.1.-, 2.6.1.1), encoded by NIES39_C02340.
- 2-oxoglutarate + L-cysteine zwitterion <-> 3-mercaptopyruvate + L-glutamate in the intracellular. L-Cysteine:2-oxoglutarate aminotransferase (EC 2.6.1.1, 2.6.1.3), encoded by NIES39_C02340.
- pyruvate + trioxidosulfanidosulfate(1-) <-> 3-mercaptopyruvate + HSO(3)(-) in the intracellular. 3-Mercaptopyruvate:cyanide sulfurtransferase (EC 2.8.1.2), encoded by NIES39_L00930.
- 2-oxoglutarate + L-cysteine zwitterion <-> 3-mercaptopyruvate + glutamate(1-) in the intracellular. L-cysteine:2-oxoglutarate aminotransferase (EC 2.6.1.1), encoded by NIES39_C02340.
- H2O + 5-(methylsulfanyl)-2,3-dioxopentyl phosphate(2-) <-> H(+) + 1,2-dihydroxy-3-keto-5-methylthiopentene + phosphate in the intracellular. 2-hydroxy-5-(methylthio)-3-oxopent-1-enyl phosphate phosphohydrolase (EC 3.1.3.77, 3.1.3.87), encoded by NIES39_M01620.
- H(+) + 4-methylthio-2-oxobutanoate + formate <-> dioxygen + 1,2-dihydroxy-3-keto-5-methylthiopentene in the intracellular. 1,2-dihydroxy-5-(methylthio)pent-1-en-3-one:oxygen oxidoreductase (formate-forming) (EC 1.13.11.54), encoded by NIES39_K04190.
- H(+) + dioxygen + 1,2-dihydroxy-3-keto-5-methylthiopentene <-> H(+) + 3-(methylthio)propionate + carbon monoxide(1+) + formate in the intracellular. 1,2-dihydroxy-5-(methylthio)pent-1-en-3-one:oxygen oxidoreductase (formate- and CO-forming) (EC 1.13.11.53), encoded by NIES39_K04190.
- 5-(methylsulfanyl)-2,3-dioxopentyl phosphate(2-) <-> 5-(methylsulfanyl)-2,3-dioxopentyl phosphate(2-) in the intracellular. 2,3-diketo-5-methylthiopentyl-1-phosphate keto---enol-isomerase (EC 3.1.3.77, 5.3.2.-, 5.3.2.5), encoded by NIES39_E02120.

Genes: NIES39_H00140, NIES39_L00080, NIES39_D00010, NIES39_M01620, NIES39_K04190, NIES39_E02120, NIES39_E02140, NIES39_A03580, NIES39_J02460, NIES39_E00220, NIES39_K04910, NIES39_O04830, NIES39_L00980, NIES39_A07560, NIES39_R00630, NIES39_A04050, NIES39_A03540, NIES39_A05830, NIES39_H00610, NIES39_J00480, NIES39_J02960, NIES39_K04030, NIES39_K04650, NIES39_L01710, NIES39_M02470, NIES39_O02600, NIES39_O04160, NIES39_F00550, NIES39_M01450, NIES39_Q02980, NIES39_E00610, NIES39_M01460, NIES39_C02340, NIES39_L00930

Subsystem: Cysteine and methionine metabolism